Pathway: Biosynthesis of secondary metabolites - Pseudomonas yamanorum (part 3 of 3)
KEGG pathway pym01110
Organism: Pseudomonas yamanorum (Prokaryotes > Bacteria > other Gammaproteobacteria > Pseudomonas)
The steps and any description are KEGG's general ones. This genome's genes are matched to them by orthology.

[Further reactions]
L-Glutamate 5-semialdehyde <=> L-Glutamyl 5-phosphate. L-Glutamate 5-semialdehyde + Orthophosphate + NADP+ <=> L-Glutamyl 5-phosphate + NADPH + H+ (R03313, EC 1.2.1.41). Catalysed by glutamate-5-semialdehyde dehydrogenase: AK972_0499.
N-Acetyl-L-glutamate 5-semialdehyde <=> N-Acetyl-L-glutamate 5-phosphate. N-Acetyl-L-glutamate 5-semialdehyde + Orthophosphate + NADP+ <=> N-Acetyl-L-glutamate 5-phosphate + NADPH + H+ (R03443, EC 1.2.1.38). Catalysed by N-acetyl-gamma-glutamyl-phosphate reductase: AK972_0386, AK972_2592.
L-Ornithine <=> Putrescine. L-Ornithine <=> Putrescine + CO2 (R00670, EC 4.1.1.17). Catalysed by ornithine decarboxylase: AK972_0662.
S-Adenosylmethioninamine + Putrescine <=> Spermidine. S-Adenosylmethioninamine + Putrescine <=> 5'-Methylthioadenosine + Spermidine (R01920, EC 2.5.1.16). Catalysed by spermidine synthase: AK972_2789.
L-Ornithine <=> L-Proline. L-Ornithine <=> L-Proline + Ammonia (R00671, EC 4.3.1.12). Catalysed by ornithine cyclodeaminase: AK972_1815.
sn-Glycerol 3-phosphate <=> Glycerone phosphate. sn-Glycerol 3-phosphate + NAD+ <=> Glycerone phosphate + NADH + H+ (R00842, EC 1.1.1.94). Catalysed by glycerol-3-phosphate dehydrogenase (NAD(P)+): AK972_1601.
sn-Glycerol 3-phosphate <=> Glycerone phosphate. sn-Glycerol 3-phosphate + NADP+ <=> Glycerone phosphate + NADPH + H+ (R00844, EC 1.1.1.94). Catalysed by glycerol-3-phosphate dehydrogenase (NAD(P)+): AK972_1601.
sn-Glycerol 3-phosphate <=> Glycerone phosphate. sn-Glycerol 3-phosphate + FAD <=> Glycerone phosphate + FADH2 (R00848, EC 1.1.5.3). Catalysed by glycerol-3-phosphate dehydrogenase: AK972_0946.
sn-Glycerol 3-phosphate <=> 1-Acyl-sn-glycerol 3-phosphate. sn-Glycerol 3-phosphate + Acyl-CoA <=> 1-Acyl-sn-glycerol 3-phosphate + CoA (R00851, EC 2.3.1.15). Catalysed by glycerol-3-phosphate O-acyltransferase: AK972_4738.
sn-Glycerol 3-phosphate <=> 1-Acyl-sn-glycerol 3-phosphate. Acyl phosphate + sn-Glycerol 3-phosphate <=> 1-Acyl-sn-glycerol 3-phosphate + Orthophosphate (R12241, EC 2.3.1.275). Catalysed by acyl phosphate:glycerol-3-phosphate acyltransferase: AK972_0345.
D-Ribulose 5-phosphate <=> D-Xylulose 5-phosphate (R01529, EC 5.1.3.1). Catalysed by ribulose-phosphate 3-epimerase: AK972_0370.
2-Polyprenyl-6-methoxyphenol <=> 2-Polyprenyl-6-methoxy-1,4-benzoquinone. 2-Polyprenyl-6-methoxyphenol + Oxygen <=> 2-Polyprenyl-6-methoxy-1,4-benzoquinone + H2O (R08773, EC 1.14.13.-). Catalysed by 2-octaprenyl-6-methoxyphenol hydroxylase: AK972_0049.
2-Polyprenyl-6-methoxy-1,4-benzoquinone <=> 2-Polyprenyl-3-methyl-6-methoxy-1,4-benzoquinone. 2-Polyprenyl-6-methoxy-1,4-benzoquinone + S-Adenosyl-L-methionine <=> 2-Polyprenyl-3-methyl-6-methoxy-1,4-benzoquinone + S-Adenosyl-L-homocysteine (R08774). Catalysed by demethylmenaquinone methyltransferase / 2-methoxy-6-polyprenyl-1,4-benzoquinol methylase: AK972_5528.
2-Polyprenyl-3-methyl-6-methoxy-1,4-benzoquinone <=> 2-Polyprenyl-3-methyl-5-hydroxy-6-methoxy-1,4-benzoquinone. 2-Polyprenyl-3-methyl-6-methoxy-1,4-benzoquinone + Reduced acceptor + Oxygen <=> 2-Polyprenyl-3-methyl-5-hydroxy-6-methoxy-1,4-benzoquinone + Acceptor + H2O (R08775, EC 1.14.13.-). Catalysed by 3-demethoxyubiquinol 3-hydroxylase: AK972_0380.
D-Fructose 1,6-bisphosphate <=> Glycerone phosphate + D-Glyceraldehyde 3-phosphate (R01068, EC 4.1.2.13). Catalysed by fructose-bisphosphate aldolase, class II: AK972_0231.
D-Glyceraldehyde 3-phosphate <=> Glycerone phosphate (R01015, EC 5.3.1.1). Catalysed by triosephosphate isomerase (TIM): AK972_5151.
D-Glyceraldehyde 3-phosphate <=> 3-Phospho-D-glyceroyl phosphate. D-Glyceraldehyde 3-phosphate + Orthophosphate + NAD+ <=> 3-Phospho-D-glyceroyl phosphate + NADH + H+ (R01061, EC 1.2.1.12). Catalysed by glyceraldehyde 3-phosphate dehydrogenase (phosphorylating): AK972_1059, AK972_4230.
D-Glyceraldehyde 3-phosphate + D-Fructose 6-phosphate <=> D-Erythrose 4-phosphate + D-Xylulose 5-phosphate. D-Fructose 6-phosphate + D-Glyceraldehyde 3-phosphate <=> D-Erythrose 4-phosphate + D-Xylulose 5-phosphate (R01067, EC 2.2.1.1). Catalysed by transketolase: AK972_0226, AK972_3430.
D-Glyceraldehyde 3-phosphate + Sedoheptulose 7-phosphate <=> D-Xylulose 5-phosphate + D-Ribose 5-phosphate. Sedoheptulose 7-phosphate + D-Glyceraldehyde 3-phosphate <=> D-Ribose 5-phosphate + D-Xylulose 5-phosphate (R01641, EC 2.2.1.1). Catalysed by transketolase: AK972_0226, AK972_3430.
D-Ribose 5-phosphate <=> 5-Phospho-alpha-D-ribose 1-diphosphate. ATP + D-Ribose 5-phosphate <=> AMP + 5-Phospho-alpha-D-ribose 1-diphosphate (R01049, EC 2.7.6.1). Catalysed by ribose-phosphate pyrophosphokinase: AK972_5037.
D-Ribose 5-phosphate <=> D-Ribulose 5-phosphate (R01056, EC 5.3.1.6). Catalysed by ribose 5-phosphate isomerase A: AK972_0107; ribose 5-phosphate isomerase B: AK972_3412.
D-Glyceraldehyde 3-phosphate + Sedoheptulose 7-phosphate <=> D-Erythrose 4-phosphate + D-Fructose 6-phosphate. Sedoheptulose 7-phosphate + D-Glyceraldehyde 3-phosphate <=> D-Erythrose 4-phosphate + D-Fructose 6-phosphate (R08575, EC 2.2.1.2). Catalysed by transaldolase: AK972_4211.
D-Fructose 6-phosphate <=> D-Fructose 1,6-bisphosphate. D-Fructose 1,6-bisphosphate + H2O <=> D-Fructose 6-phosphate + Orthophosphate (R00762, EC 3.1.3.11). Catalysed by fructose-1,6-bisphosphatase I: AK972_5565.
L-2-Aminoadipate <=> 2-Oxoadipate. L-2-Aminoadipate + 2-Oxoglutarate <=> 2-Oxoadipate + L-Glutamate (R01939, EC 2.6.1.39). Catalysed by 2-aminoadipate transaminase: AK972_4041.
2-Oxoadipate <=> Glutaryl-CoA. 2-Oxoadipate + CoA + NAD+ <=> Glutaryl-CoA + CO2 + NADH + H+ (R01933, EC 1.2.1.-). Catalysed by dihydrolipoyl dehydrogenase: AK972_1581, AK972_1819; 2-oxoglutarate dehydrogenase E2 component (dihydrolipoamide succinyltransferase): AK972_1580.
Glutaryl-CoA <=> Crotonoyl-CoA. Glutaryl-CoA + Electron-transferring flavoprotein <=> Crotonoyl-CoA + Reduced electron-transferring flavoprotein + CO2 (R02488, EC 1.3.8.6). Catalysed by glutaryl-CoA dehydrogenase: AK972_5816.
Indole <=> L-Tryptophan. L-Serine + Indole <=> L-Tryptophan + H2O (R00674, EC 4.2.1.20). Catalysed by tryptophan synthase alpha chain: AK972_5896; tryptophan synthase beta chain: AK972_5895.
Shikimate <=> 3-Dehydroshikimate. Shikimate + PQQ <=> 3-Dehydroshikimate + PQQH2 (R02415, EC 1.1.5.8). Catalysed by quinate dehydrogenase (quinone): AK972_0335, AK972_1429.
Urea <=> Urea-1-carboxylate. ATP + Urea + HCO3- <=> ADP + Orthophosphate + Urea-1-carboxylate (R00774, EC 6.3.4.6). Catalysed by urea/guanidine carboxylase: AK972_4543.
Urea-1-carboxylate <=> CO2. Urea-1-carboxylate + H2O <=> 2 CO2 + 2 Ammonia (R00005, EC 3.5.1.54). Catalysed by allophanate hydrolase: AK972_2580.
L-Arginine <=> L-Citrulline. L-Arginine + H2O <=> L-Citrulline + Ammonia (R00552, EC 3.5.3.6). Catalysed by arginine deiminase: AK972_1145.
L-Arginine <=> Agmatine. L-Arginine <=> Agmatine + CO2 (R00566, EC 4.1.1.19). Catalysed by arginine decarboxylase: AK972_2764; arginine decarboxylase: AK972_5284.
Agmatine <=> N-Carbamoylputrescine. Agmatine + H2O <=> N-Carbamoylputrescine + Ammonia (R01416, EC 3.5.3.12). Catalysed by agmatine deiminase: AK972_3982, AK972_3985, AK972_5656.
Prephenate <=> 3-(4-Hydroxyphenyl)pyruvate. Prephenate + NAD+ <=> 3-(4-Hydroxyphenyl)pyruvate + CO2 + NADH + H+ (R01728, EC 1.3.1.12). Catalysed by cyclohexadieny/prephenate dehydrogenase / 3-phosphoshikimate 1-carboxyvinyltransferase: AK972_4167.
Isocitrate <=> Oxalosuccinate. Isocitrate + NADP+ <=> Oxalosuccinate + NADPH + H+ (R01899, EC 1.1.1.42). Catalysed by isocitrate dehydrogenase: AK972_3644, AK972_3645.
Oxalosuccinate <=> 2-Oxoglutarate. Oxalosuccinate <=> 2-Oxoglutarate + CO2 (R00268, EC 1.1.1.42). Catalysed by isocitrate dehydrogenase: AK972_3644, AK972_3645.
(S)-Malate <=> Oxaloacetate. (S)-Malate + Quinone <=> Oxaloacetate + Hydroquinone (R00361, EC 1.1.5.4). Catalysed by malate dehydrogenase (quinone): AK972_0751, AK972_4203.
(S)-Malate <=> Fumarate. (S)-Malate <=> Fumarate + H2O (R01082, EC 4.2.1.2). Catalysed by fumarate hydratase, class I: AK972_1072; fumarate hydratase, class II: AK972_0721, AK972_4004.
D-Glucose 1-phosphate <=> alpha-D-Glucose 6-phosphate (R00959, EC 5.4.2.2). Catalysed by phosphoglucomutase: AK972_2983; phosphomannomutase / phosphoglucomutase: AK972_6090.
alpha-D-Glucose 6-phosphate <=> beta-D-Glucose 6-phosphate (R02739, EC 5.1.3.15, 5.3.1.9). Catalysed by glucose-6-phosphate 1-epimerase: AK972_6027; glucose-6-phosphate isomerase: AK972_5137.
beta-D-Glucose 6-phosphate <=> D-Glucono-1,5-lactone 6-phosphate. beta-D-Glucose 6-phosphate + NADP+ <=> D-Glucono-1,5-lactone 6-phosphate + NADPH + H+ (R02736, EC 1.1.1.363, 1.1.1.49). Catalysed by glucose-6-phosphate 1-dehydrogenase: AK972_1192, AK972_2465.
D-Glucono-1,5-lactone 6-phosphate <=> 6-Phospho-D-gluconate. D-Glucono-1,5-lactone 6-phosphate + H2O <=> 6-Phospho-D-gluconate (R02035, EC 3.1.1.31). Catalysed by 6-phosphogluconolactonase: AK972_1193; 6-phosphogluconolactonase: AK972_3557.
6-Phospho-D-gluconate <=> D-Ribulose 5-phosphate. 6-Phospho-D-gluconate + NADP+ <=> D-Ribulose 5-phosphate + CO2 + NADPH + H+ (R01528, EC 1.1.1.44). Catalysed by 6-phosphogluconate dehydrogenase: AK972_2464.
6-Phospho-D-gluconate <=> D-Ribulose 5-phosphate. 6-Phospho-D-gluconate + NAD+ <=> D-Ribulose 5-phosphate + CO2 + NADH + H+ (R10221, EC 1.1.1.343). Catalysed by 6-phosphogluconate dehydrogenase: AK972_2464.
beta-D-Glucose 6-phosphate <=> D-Glucono-1,5-lactone 6-phosphate. beta-D-Glucose 6-phosphate + NAD+ <=> D-Glucono-1,5-lactone 6-phosphate + NADH + H+ (R10907, EC 1.1.1.363). Catalysed by glucose-6-phosphate 1-dehydrogenase: AK972_1192, AK972_2465.
alpha-D-Glucose 6-phosphate <=> beta-D-Fructose 6-phosphate (R02740, EC 5.3.1.9). Catalysed by glucose-6-phosphate isomerase: AK972_5137.
alpha-D-Glucose 6-phosphate <=> D-Fructose 6-phosphate (R13199, EC 5.3.1.9). Catalysed by glucose-6-phosphate isomerase: AK972_5137.
D-Glucose 1-phosphate <=> D-Glucose 6-phosphate (R08639, EC 5.4.2.2). Catalysed by phosphoglucomutase: AK972_2983; phosphomannomutase / phosphoglucomutase: AK972_6090.
D-Glucose 6-phosphate <=> D-Glucose. ATP + D-Glucose <=> ADP + D-Glucose 6-phosphate (R00299, EC 2.7.1.2). Catalysed by glucokinase: AK972_1061.
D-Glucose <=> D-Glucono-1,5-lactone. D-Glucose + Quinone <=> D-Glucono-1,5-lactone + Hydroquinone (R00305, EC 1.1.5.9). Catalysed by glucose dehydrogenase: AK972_0889.
D-Gluconic acid <=> 6-Phospho-D-gluconate. ATP + D-Gluconic acid <=> ADP + 6-Phospho-D-gluconate (R01737, EC 2.7.1.12). Catalysed by gluconokinase: AK972_1230.
D-Glucose <=> D-Glucono-1,5-lactone. D-Glucose + Ubiquinone <=> D-Glucono-1,5-lactone + Ubiquinol (R06620, EC 1.1.5.2). Catalysed by quinoprotein glucose dehydrogenase: AK972_4909.
D-Glucose 6-phosphate <=> D-Fructose 6-phosphate (R00771, EC 5.3.1.9). Catalysed by glucose-6-phosphate isomerase: AK972_5137.
1D-myo-Inositol 3-phosphate <=> myo-Inositol. 1D-myo-Inositol 3-phosphate + H2O <=> myo-Inositol + Orthophosphate (R01187, EC 3.1.3.25). Catalysed by myo-inositol-1(or 4)-monophosphatase: AK972_4864.
myo-Inositol <=> 2,4,6/3,5-Pentahydroxycyclohexanone. myo-Inositol + NAD+ <=> 2,4,6/3,5-Pentahydroxycyclohexanone + NADH + H+ (R01183, EC 1.1.1.18). Catalysed by myo-inositol 2-dehydrogenase / D-chiro-inositol 1-dehydrogenase: AK972_2365, AK972_2577.
Starch <=> D-Glucose 1-phosphate. Starch + Orthophosphate <=> Amylose + D-Glucose 1-phosphate (R02111, EC 2.4.1.1). Catalysed by glycogen phosphorylase: AK972_5568; 4-alpha-glucanotransferase: AK972_3183.
Starch <=> Maltose + Dextrin. Starch <=> Dextrin + Maltose (R02112, EC 3.2.1.1). Catalysed by maltose alpha-D-glucosyltransferase / alpha-amylase: AK972_3194.
Maltodextrin <=> Maltose. Maltodextrin + H2O <=> Maltose (R11262, EC 3.2.1.1). Catalysed by maltose alpha-D-glucosyltransferase / alpha-amylase: AK972_3194.
L-Homoserine <=> O-Succinyl-L-homoserine. Succinyl-CoA + L-Homoserine <=> CoA + O-Succinyl-L-homoserine (R01777, EC 2.3.1.46). Catalysed by homoserine O-acetyltransferase/O-succinyltransferase: AK972_0161.
Succinate <=> Succinyl-CoA. ATP + Succinate + CoA <=> ADP + Orthophosphate + Succinyl-CoA (R00405, EC 6.2.1.5). Catalysed by succinyl-CoA synthetase alpha subunit: AK972_1583; succinyl-CoA synthetase beta subunit: AK972_1582.
Succinate <=> Fumarate. Quinone + Succinate <=> Hydroquinone + Fumarate (R02164, EC 1.3.5.1). Catalysed by succinate dehydrogenase flavoprotein subunit: AK972_1577; succinate dehydrogenase iron-sulfur subunit: AK972_1578; succinate dehydrogenase cytochrome b subunit: AK972_1575; succinate dehydrogenase membrane anchor subunit: AK972_1576.
Succinate <=> Succinyl-CoA. Succinyl-CoA + Acetate <=> Acetyl-CoA + Succinate (R10343, EC 2.8.3.18). Catalysed by succinyl-CoA:acetate CoA-transferase: AK972_5821.
L-Threonine <=> Glycine. L-Threonine <=> Glycine + Acetaldehyde (R00751, EC 4.1.2.48). Catalysed by threonine aldolase: AK972_0275, AK972_1302.
L-Threonine <=> 2-Oxobutanoate. L-Threonine <=> 2-Oxobutanoate + Ammonia (R00996, EC 4.3.1.19). Catalysed by threonine dehydratase: AK972_0108, AK972_2654; L-serine/L-threonine ammonia-lyase: AK972_2735.
beta-Citronellol <=> (R)-(+)-Citronellal. beta-Citronellol + NAD+ <=> (R)-(+)-Citronellal + NADH + H+ (R10125, EC 1.1.1.-). Catalysed by citronellol/citronellal dehydrogenase: AK972_1692.
Penicillin <=> 6-Aminopenicillanate. Penicillin + H2O <=> Carboxylate + 6-Aminopenicillanate (R02170, EC 3.5.1.11). Catalysed by penicillin G amidase: AK972_0089.
Fe-coproporphyrin III <=> Coproporphyrin III. Fe-coproporphyrin III + 2 H+ <=> Coproporphyrin III + Fe2+ (R11329, EC 4.99.1.9). Catalysed by protoporphyrin/coproporphyrin ferrochelatase: AK972_5012.
Aminofructose 6-phosphate <=> Iminoerythrose 4-phosphate. Aminofructose 6-phosphate + D-Ribose 5-phosphate <=> Iminoerythrose 4-phosphate + Sedoheptulose 7-phosphate (R06590, EC 2.2.1.1). Catalysed by transketolase: AK972_0226, AK972_3430.
AMP <=> ADP. ATP + AMP <=> 2 ADP (R00127, EC 2.7.4.3). Catalysed by adenylate kinase: AK972_4750.
IMP <=> 1-(5'-Phosphoribosyl)-5-formamido-4-imidazolecarboxamide. IMP + H2O <=> 1-(5'-Phosphoribosyl)-5-formamido-4-imidazolecarboxamide (R01127, EC 3.5.4.10). Catalysed by phosphoribosylaminoimidazolecarboxamide formyltransferase / IMP cyclohydrolase: AK972_5298.
IMP <=> Xanthosine 5'-phosphate. IMP + NAD+ + H2O <=> Xanthosine 5'-phosphate + NADH + H+ (R01130, EC 1.1.1.205). Catalysed by IMP dehydrogenase: AK972_4834.
Xanthosine 5'-phosphate <=> Xanthine. Xanthosine 5'-phosphate + Diphosphate <=> Xanthine + 5-Phospho-alpha-D-ribose 1-diphosphate (R02142, EC 2.4.2.22, 2.4.2.8). Catalysed by hypoxanthine phosphoribosyltransferase: AK972_0747; xanthine phosphoribosyltransferase: AK972_6112.
Xanthosine 5'-phosphate <=> Xanthosine. Xanthosine 5'-phosphate + H2O <=> Xanthosine + Orthophosphate (R02719, EC 3.1.3.5). Catalysed by 5'-nucleotidase: AK972_4116; 5'/3'-nucleotidase: AK972_4692.
Xanthosine <=> Xanthine. Xanthosine + Orthophosphate <=> Xanthine + alpha-D-Ribose 1-phosphate (R02297, EC 2.4.2.1). Catalysed by purine/pyrimidine-nucleoside phosphorylase: AK972_1686.
L-Asparagine <=> L-Aspartate. L-Asparagine + H2O <=> L-Aspartate + Ammonia (R00485, EC 3.5.1.1, 3.5.1.38). Catalysed by L-asparaginase: AK972_6019; glutamin-(asparagin-)ase: AK972_3826.
Sulfate <=> Adenylyl sulfate. ATP + Sulfate <=> Diphosphate + Adenylyl sulfate (R00529, EC 2.7.7.4). Catalysed by bifunctional enzyme CysN/CysC: AK972_5005; sulfate adenylyltransferase subunit 2: AK972_5006.
L-Asparagine <=> L-Aspartate. ATP + L-Aspartate + L-Glutamine + H2O <=> AMP + Diphosphate + L-Asparagine + L-Glutamate (R00578, EC 6.3.5.4). Catalysed by asparagine synthase (glutamine-hydrolysing): AK972_4011.
N-Acetylornithine <=> L-Ornithine. N-Acetylornithine + H2O <=> Acetate + L-Ornithine (R00669, EC 3.5.1.16). Catalysed by acetylornithine deacetylase: AK972_0065, AK972_3293.
Ethanol <=> Acetaldehyde. Ethanol + NADP+ <=> Acetaldehyde + NADPH + H+ (R00746, EC 1.1.1.2). Catalysed by alcohol dehydrogenase (NADP+): AK972_1398, AK972_2196.
Ethanol <=> Acetaldehyde. Ethanol + NAD+ <=> Acetaldehyde + NADH + H+ (R00754, EC 1.1.1.1). Catalysed by S-(hydroxymethyl)glutathione dehydrogenase / alcohol dehydrogenase: AK972_4696; alcohol dehydrogenase: AK972_3470, AK972_4564.
5-Phosphoribosylamine <=> 5-Phospho-alpha-D-ribose 1-diphosphate. 5-Phosphoribosylamine + Diphosphate + L-Glutamate <=> L-Glutamine + 5-Phospho-alpha-D-ribose 1-diphosphate + H2O (R01072, EC 2.4.2.14). Catalysed by amidophosphoribosyltransferase: AK972_3861.
L-Leucine <=> 4-Methyl-2-oxopentanoate. L-Leucine + H2O + NAD+ <=> 4-Methyl-2-oxopentanoate + Ammonia + NADH + H+ (R01088, EC 1.4.1.9). Catalysed by leucine dehydrogenase: AK972_4969.
L-Leucine <=> 4-Methyl-2-oxopentanoate. L-Leucine + 2-Oxoglutarate <=> 4-Methyl-2-oxopentanoate + L-Glutamate (R01090, EC 2.6.1.42). Catalysed by branched-chain amino acid aminotransferase: AK972_1818.
Butanoyl-CoA <=> Crotonoyl-CoA. Butanoyl-CoA + NAD+ <=> Crotonoyl-CoA + NADH + H+ (R01171, EC 1.3.1.44). Catalysed by enoyl-[acyl-carrier protein] reductase / trans-2-enoyl-CoA reductase (NAD+): AK972_4193.
Butanoyl-CoA <=> Crotonoyl-CoA. Butanoyl-CoA + FAD <=> FADH2 + Crotonoyl-CoA (R01175, EC 1.3.8.1, 1.3.8.7). Catalysed by butyryl-CoA dehydrogenase: AK972_2818; acyl-CoA dehydrogenase: AK972_1907, AK972_2093, AK972_2537, AK972_4276.
alpha-D-Glucose <=> beta-D-Glucose (R01602, EC 5.1.3.3). Catalysed by aldose 1-epimerase: AK972_1834, AK972_2893.
beta-D-Glucose <=> beta-D-Glucose 6-phosphate. ATP + beta-D-Glucose <=> ADP + beta-D-Glucose 6-phosphate (R01600, EC 2.7.1.2). Catalysed by glucokinase: AK972_1061.
Apo-[acyl-carrier protein] <=> Acyl-carrier protein. CoA + Apo-[acyl-carrier protein] <=> Adenosine 3',5'-bisphosphate + Acyl-carrier protein (R01625, EC 2.7.8.7). Catalysed by enterobactin synthetase component D / holo-[acyl-carrier protein] synthase: AK972_1326.
alpha-D-Glucose <=> alpha-D-Glucose 6-phosphate. ATP + alpha-D-Glucose <=> ADP + alpha-D-Glucose 6-phosphate (R01786, EC 2.7.1.2). Catalysed by glucokinase: AK972_1061.
(S)-3-Hydroxybutanoyl-CoA <=> Acetoacetyl-CoA. (S)-3-Hydroxybutanoyl-CoA + NAD+ <=> Acetoacetyl-CoA + NADH + H+ (R01975, EC 1.1.1.35). Catalysed by 3-hydroxyacyl-CoA dehydrogenase / enoyl-CoA hydratase / 3-hydroxybutyryl-CoA epimerase: AK972_1417; 3-hydroxyacyl-CoA dehydrogenase / enoyl-CoA hydratase / 3-hydroxybutyryl-CoA epimerase / enoyl-CoA isomerase: AK972_4244.
N-Acetylornithine <=> N-Acetyl-L-glutamate 5-semialdehyde. N-Acetylornithine + 2-Oxoglutarate <=> N-Acetyl-L-glutamate 5-semialdehyde + L-Glutamate (R02283, EC 2.6.1.11). Catalysed by acetylornithine/N-succinyldiaminopimelate aminotransferase: AK972_0323, AK972_4190.
Prunasin <=> Mandelonitrile. Prunasin + H2O <=> Mandelonitrile + D-Glucose (R02558, EC 3.2.1.21). Catalysed by beta-glucosidase: AK972_2904, AK972_4580.
Prunasin <=> Amygdalin. Prunasin + D-Glucose <=> Amygdalin + H2O (R02985, EC 3.2.1.21). Catalysed by beta-glucosidase: AK972_2904, AK972_4580.
(S)-3-Hydroxybutanoyl-CoA <=> Crotonoyl-CoA. (S)-3-Hydroxybutanoyl-CoA <=> Crotonoyl-CoA + H2O (R03026, EC 4.2.1.17). Catalysed by enoyl-CoA hydratase: AK972_2819, AK972_3992; 3-hydroxyacyl-CoA dehydrogenase / enoyl-CoA hydratase / 3-hydroxybutyryl-CoA epimerase: AK972_1417; 3-hydroxyacyl-CoA dehydrogenase / enoyl-CoA hydratase / 3-hydroxybutyryl-CoA epimerase / enoyl-CoA isomerase: AK972_4244.
(S)-2-Methylbutanoyl-CoA <=> 2-Methylbut-2-enoyl-CoA. (S)-2-Methylbutanoyl-CoA + Acceptor <=> 2-Methylbut-2-enoyl-CoA + Reduced acceptor (R03172, EC 1.3.8.1, 1.3.8.7). Catalysed by butyryl-CoA dehydrogenase: AK972_2818; acyl-CoA dehydrogenase: AK972_1907, AK972_2093, AK972_2537, AK972_4276.
Links (S)-2-Methylbutanoyl-CoA and CoA. (S)-2-Methylbutanoyl-CoA + Enzyme N6-(dihydrolipoyl)lysine <=> CoA + [Dihydrolipoyllysine-residue (2-methylpropanoyl)transferase] S-(2-methylbutanoyl)dihydrolipoyllysine (R03174, EC 2.3.1.168). Catalysed by 2-oxoisovalerate dehydrogenase E2 component (dihydrolipoyl transacylase): AK972_1820.
(S,S)-Butane-2,3-diol <=> (S)-Acetoin. (S,S)-Butane-2,3-diol + NAD+ <=> (S)-Acetoin + NADH + H+ (R03707, EC 1.1.1.76). Catalysed by meso-butanediol dehydrogenase / (S,S)-butanediol dehydrogenase / diacetyl reductase: AK972_3761.
5-Phosphoribosylamine <=> 5'-Phosphoribosylglycinamide. ATP + 5-Phosphoribosylamine + Glycine <=> ADP + Orthophosphate + 5'-Phosphoribosylglycinamide (R04144, EC 6.3.4.13). Catalysed by phosphoribosylamine---glycine ligase: AK972_5299.
5'-Phosphoribosylglycinamide <=> 5'-Phosphoribosyl-N-formylglycinamide. 10-Formyltetrahydrofolate + 5'-Phosphoribosylglycinamide <=> Tetrahydrofolate + 5'-Phosphoribosyl-N-formylglycinamide (R04325, EC 2.1.2.2). Catalysed by phosphoribosylglycinamide formyltransferase 1: AK972_4383.
5'-Phosphoribosyl-N-formylglycinamide <=> 2-(Formamido)-N1-(5'-phosphoribosyl)acetamidine. ATP + 5'-Phosphoribosyl-N-formylglycinamide + L-Glutamine + H2O <=> ADP + Orthophosphate + 2-(Formamido)-N1-(5'-phosphoribosyl)acetamidine + L-Glutamate (R04463, EC 6.3.5.3). Catalysed by phosphoribosylformylglycinamidine synthase: AK972_4822.
2-(Formamido)-N1-(5'-phosphoribosyl)acetamidine <=> Aminoimidazole ribotide. ATP + 2-(Formamido)-N1-(5'-phosphoribosyl)acetamidine <=> ADP + Orthophosphate + Aminoimidazole ribotide (R04208, EC 6.3.3.1). Catalysed by phosphoribosylformylglycinamidine cyclo-ligase: AK972_4382.
Aminoimidazole ribotide <=> 5-Carboxyamino-1-(5-phospho-D-ribosyl)imidazole. ATP + Aminoimidazole ribotide + HCO3- <=> ADP + Orthophosphate + 5-Carboxyamino-1-(5-phospho-D-ribosyl)imidazole (R07404, EC 6.3.4.18). Catalysed by 5-(carboxyamino)imidazole ribonucleotide synthase: AK972_6024.
5-Carboxyamino-1-(5-phospho-D-ribosyl)imidazole <=> 1-(5-Phospho-D-ribosyl)-5-amino-4-imidazolecarboxylate (R07405, EC 5.4.99.18). Catalysed by 5-(carboxyamino)imidazole ribonucleotide mutase: AK972_6023.
1-(5-Phospho-D-ribosyl)-5-amino-4-imidazolecarboxylate <=> 1-(5'-Phosphoribosyl)-5-amino-4-(N-succinocarboxamide)-imidazole. ATP + 1-(5-Phospho-D-ribosyl)-5-amino-4-imidazolecarboxylate + L-Aspartate <=> ADP + Orthophosphate + 1-(5'-Phosphoribosyl)-5-amino-4-(N-succinocarboxamide)-imidazole (R04591, EC 6.3.2.6). Catalysed by phosphoribosylaminoimidazole-succinocarboxamide synthase: AK972_4509.
1-(5'-Phosphoribosyl)-5-amino-4-(N-succinocarboxamide)-imidazole <=> 1-(5'-Phosphoribosyl)-5-amino-4-imidazolecarboxamide. 1-(5'-Phosphoribosyl)-5-amino-4-(N-succinocarboxamide)-imidazole <=> Fumarate + 1-(5'-Phosphoribosyl)-5-amino-4-imidazolecarboxamide (R04559, EC 4.3.2.2). Catalysed by adenylosuccinate lyase: AK972_3649.
1-(5'-Phosphoribosyl)-5-amino-4-imidazolecarboxamide <=> 1-(5'-Phosphoribosyl)-5-formamido-4-imidazolecarboxamide. 10-Formyltetrahydrofolate + 1-(5'-Phosphoribosyl)-5-amino-4-imidazolecarboxamide <=> Tetrahydrofolate + 1-(5'-Phosphoribosyl)-5-formamido-4-imidazolecarboxamide (R04560, EC 2.1.2.3). Catalysed by phosphoribosylaminoimidazolecarboxamide formyltransferase / IMP cyclohydrolase: AK972_5298.
5'-Phosphoribosylglycinamide <=> 5'-Phosphoribosyl-N-formylglycinamide. Formate + ATP + 5'-Phosphoribosylglycinamide <=> ADP + Orthophosphate + 5'-Phosphoribosyl-N-formylglycinamide (R06974, EC 6.3.1.21). Catalysed by phosphoribosylglycinamide formyltransferase 2: AK972_4807.
(2S,3S)-3-Hydroxy-2-methylbutanoyl-CoA <=> 2-Methylacetoacetyl-CoA. (2S,3S)-3-Hydroxy-2-methylbutanoyl-CoA + NAD+ <=> 2-Methylacetoacetyl-CoA + NADH + H+ (R04203, EC 1.1.1.35). Catalysed by 3-hydroxyacyl-CoA dehydrogenase / enoyl-CoA hydratase / 3-hydroxybutyryl-CoA epimerase: AK972_1417; 3-hydroxyacyl-CoA dehydrogenase / enoyl-CoA hydratase / 3-hydroxybutyryl-CoA epimerase / enoyl-CoA isomerase: AK972_4244.
(2S,3S)-3-Hydroxy-2-methylbutanoyl-CoA <=> 2-Methylbut-2-enoyl-CoA. (2S,3S)-3-Hydroxy-2-methylbutanoyl-CoA <=> 2-Methylbut-2-enoyl-CoA + H2O (R04204, EC 4.2.1.17). Catalysed by enoyl-CoA hydratase: AK972_2819, AK972_3992; 3-hydroxyacyl-CoA dehydrogenase / enoyl-CoA hydratase / 3-hydroxybutyryl-CoA epimerase: AK972_1417; 3-hydroxyacyl-CoA dehydrogenase / enoyl-CoA hydratase / 3-hydroxybutyryl-CoA epimerase / enoyl-CoA isomerase: AK972_4244.
2-Octaprenyl-6-methoxy-1,4-benzoquinone <=> 2-Octaprenyl-3-methyl-6-methoxy-1,4-benzoquinone. 2-Octaprenyl-6-methoxy-1,4-benzoquinone + S-Adenosyl-L-methionine <=> 2-Octaprenyl-3-methyl-6-methoxy-1,4-benzoquinone + S-Adenosyl-L-homocysteine (R04990). Catalysed by demethylmenaquinone methyltransferase / 2-methoxy-6-polyprenyl-1,4-benzoquinol methylase: AK972_5528.
2-Octaprenyl-3-methyl-5-hydroxy-6-methoxy-1,4-benzoquinone <=> Ubiquinone-8. 2-Octaprenyl-3-methyl-5-hydroxy-6-methoxy-1,4-benzoquinone + S-Adenosyl-L-methionine <=> Ubiquinone-8 + S-Adenosyl-L-homocysteine (R05614, EC 2.1.1.64). Catalysed by 2-polyprenyl-6-hydroxyphenyl methylase / 3-demethylubiquinone-9 3-methyltransferase: AK972_4174.
3,5-Dihydroxy-phenylglycine <=> 3,5-Dihydroxyphenylglyoxylate. 3,5-Dihydroxy-phenylglycine + 2-Oxoglutarate <=> 3,5-Dihydroxyphenylglyoxylate + L-Glutamate (R06634, EC 2.6.1.103). Catalysed by (S)-3,5-dihydroxyphenylglycine transaminase: AK972_5188.
Ethanol <=> Acetaldehyde. Ethanol + Ubiquinone <=> Acetaldehyde + Ubiquinol (R09479, EC 1.1.5.5). Catalysed by alcohol dehydrogenase (quinone), cytochrome c subunit: AK972_3915, AK972_5878.
meso-2,3-Butanediol <=> (R)-Acetoin. meso-2,3-Butanediol + NAD+ <=> (R)-Acetoin + NADH + H+ (R10505, EC 1.1.1.-). Catalysed by meso-butanediol dehydrogenase / (S,S)-butanediol dehydrogenase / diacetyl reductase: AK972_3761.
Tabtoxinine-beta-lactam <=> N1-Acetyl-tabtoxinine-beta-lactam. Acetyl-CoA + Tabtoxinine-beta-lactam <=> CoA + N1-Acetyl-tabtoxinine-beta-lactam (R10893, EC 2.3.1.-). Catalysed by acetyltransferase: AK972_5336.
UDP-glucose <=> D-Glucose 1-phosphate. UTP + D-Glucose 1-phosphate <=> Diphosphate + UDP-glucose (R00289, EC 2.7.7.9). Catalysed by UTP--glucose-1-phosphate uridylyltransferase: AK972_3028.
D-Fructose <=> D-Fructose 6-phosphate. ATP + D-Fructose <=> ADP + D-Fructose 6-phosphate (R00760, EC 2.7.1.4). Catalysed by fructokinase: AK972_2660.
(S)-3-Methyl-2-oxopentanoic acid + Enzyme N6-(lipoyl)lysine <=> [Dihydrolipoyllysine-residue (2-methylpropanoyl)transferase] S-(2-methylbutanoyl)dihydrolipoyllysine + CO2 (R04225, EC 1.2.4.4). Catalysed by 2-oxoisovalerate dehydrogenase E1 component subunit alpha: AK972_1822; 2-oxoisovalerate dehydrogenase E1 component subunit beta: AK972_1821.
Enzyme N6-(dihydrolipoyl)lysine + NAD+ <=> Enzyme N6-(lipoyl)lysine + NADH + H+ (R07618, EC 1.8.1.4). Catalysed by dihydrolipoyl dehydrogenase: AK972_1581, AK972_1819.

[Other genes on the map]
AK972_0352: Thiosulfate sulfurtransferase GlpE [K02439; EC 2.8.1.1]
AK972_1368: Phosphate:acyl-ACP acyltransferase PlsX [K03621; EC 2.3.1.274]
AK972_1807: L-ornithine 5-monooxygenase, PvdA of pyoverdin biosynthesis [K10531; EC 1.14.13.195, 1.14.13.196]
AK972_3984: N-carbamoylputrescine amidase [K12251; EC 3.5.1.53]
AK972_5657: N-carbamoylputrescine amidase [K12251; EC 3.5.1.53]

[Modules complete in this genome]
Valine/isoleucine biosynthesis, pyruvate => valine / 2-oxobutanoate => isoleucine (M00019)
Cysteine biosynthesis, serine => cysteine (M00021)
Shikimate pathway, phosphoenolpyruvate + erythrose-4P => chorismate (M00022)
Tryptophan biosynthesis, chorismate => tryptophan (M00023)
Phenylalanine biosynthesis, chorismate => phenylpyruvate => phenylalanine (M00024)
Riboflavin biosynthesis, plants and bacteria, GTP => riboflavin/FMN/FAD (M00125)
Histidine biosynthesis, PRPP => histidine (M00026)
Tyrosine biosynthesis, chorismate => arogenate => tyrosine (M00040)
Ubiquinone biosynthesis, prokaryotes, chorismate (+ polyprenyl-PP) => ubiquinol (M00117)
Threonine biosynthesis, aspartate => homoserine => threonine (M00018)
Heme biosynthesis, plants and bacteria, glutamate => heme (M00121)
Leucine biosynthesis, 2-oxoisovalerate => 2-oxoisocaproate (M00432)
Siroheme biosynthesis, glutamyl-tRNA => siroheme (M00846)
dTDP-L-Rha biosynthesis, Glc-1P => dTDP-L-Rha (M00793)
